Recon3D (draeger-lab/ModelPolisher): Fatty acid oxidation (part 2 of 7)
Organism: Homo sapiens
961 reactions and 90 genes.

- L-Carnitine + Decanoyl Coenzyme A (N-C10:0 Coenzyme A) ⇌ CoA + Decanoyl Carnitine in the cytosol. Production of Decanoylcarnitine, encoded by CPT1A or CPT1B or CPT1C. PMID 18767270, 18075239.
- Decanoyl Carnitine [cytosol] → Decanoyl Carnitine [extracellular space]. Transport of Decanoyl Carnitine into Extra Cellular Space, no gene assigned. elevated in MCAD
- L-Carnitine + Decenoyl Coenzyme A ⇌ CoA + Decenoyl Carnitine in the cytosol. Production of Decenoylcarnitine, encoded by CPT1A or CPT1B or CPT1C. PMID 7551818.
- Decenoyl Carnitine [cytosol] → Decenoyl Carnitine [extracellular space]. Transport of Decenoyl Carnitine into Extra Cellular Space, no gene assigned. elevated in MCAD
- L-Carnitine + Decadienoyl Coenzyme A ⇌ CoA + Decadienoyl Carnitine in the cytosol. Production of Decadienoylcarnitine, encoded by CPT1A or CPT1B or CPT1C. PMID 19578400.
- Decadienoyl Carnitine [cytosol] → Decadienoyl Carnitine [extracellular space]. Transport of Decadienoyl Carnitine into the Extra Cellular Space, no gene assigned. PMID 21215187. blood levels measured for evaluating carnitine nutritional status and  fatty acid and organic acid disorders
- L-Carnitine + Sebacoyl Coenzyme A ⇌ CoA + Sebacoyl Carnitine in the cytosol. Production of Sebacoylcarnitine, encoded by CPT1A or CPT1B or CPT1C. PMID 20173117.
- Sebacoyl Carnitine [peroxisome] ⇌ Sebacoyl Carnitine [cytosol]. Transport of Sebacoyl Carnitine into Cytosol, encoded by SLC25A20. acyl carnitines transported by CACT.
- Sebacoyl Carnitine [cytosol] → Sebacoyl Carnitine [extracellular space]. Transport of Sebacoyl Carnitine into Extra Cellular Space, no gene assigned. PMID 6959231, 3119938. elevated levels in urine in case of dicarboxylic aciduria
- L-Carnitine + (S)-3-Hydroxydecanoyl Coenzyme A ⇌ CoA + 3-Hydroxydecanoylcarnitine in the cytosol. Production of 3-Ohdecanoylcarnitinec, encoded by CPT1A or CPT1B or CPT1C.
- 3-Hydroxydecanoylcarnitine [cytosol] → 3-Hydroxydecanoylcarnitine [extracellular space]. Transport of 3-Hydroxydecanoyl Carnitine into Extra Cellular Space, no gene assigned. increased amounts in MCKAT and SCAD.
- L-Carnitine + Lauroyl Coenzyme A ⇌ CoA + Lauroyl Carnitine in the cytosol. Production of Dodecanoylcarnitine, encoded by CPT1A or CPT1B or CPT1C. PMID 12828998, 9498103, 3955080.
- Lauroyl Carnitine [cytosol] → Lauroyl Carnitine [extracellular space]. Transport of Lauroyl Carnitine into Extra Cellular Space, no gene assigned. PMID 12828998, 9498103. biomarker for VLCAD is C14:1/C12 ratio in blood. Mitochondrial origin has been assumed. Abnormal concentration in multiple acyl coa dehydrogenase deficiency, carnitine uptake defect and glutaric aciduria-2.
- L-Carnitine + Trans-Dodec-2-Enoyl Coenzyme A ⇌ CoA + Dodecenoyl Carnitine in the cytosol. Production of Dodecenoylcarnitine, encoded by CPT1A or CPT1B or CPT1C. PMID 18678604.
- Dodecenoyl Carnitine [cytosol] → Dodecenoyl Carnitine [extracellular space]. Transport of Dodecenoyl Carnitine into Extra Cellular Space, no gene assigned. abnormal in carnitine uptake defect.
- L-Carnitine + (S)-3-Hydroxydodecanoyl Coenzyme A ⇌ CoA + 3-Hydroxydodecanoylcarnitine in the cytosol. Production of 3-Ohdodecanoylcarnitinec, encoded by CPT1A or CPT1B or CPT1C.
- 3-Hydroxydodecanoylcarnitine [cytosol] → 3-Hydroxydodecanoylcarnitine [extracellular space]. Transport of 3-Hydroxydodecanoyl Carnitine into Extra Cellular Space, no gene assigned. increased amounts of C12OH in mouse brain in LCHAD.
- L-Carnitine + Myristoyl Coenzyme A ⇌ CoA + Tetradecenoylcarnitine(5) in the cytosol. Production of Myristoylcarnitine, encoded by CPT1A or CPT1B or CPT1C. PMID 19137688, 15653102, 12403251.
- Tetradecenoylcarnitine(5) [cytosol] ⇌ Tetradecenoylcarnitine(5) [mitochondrion]. Transport into the Mitochondria (Carnitine), encoded by SLC25A20.
- Tetradecenoylcarnitine(5) [cytosol] → Tetradecenoylcarnitine(5) [extracellular space]. Transport of Myristoyl Carnitine into Extra Cellular Space, no gene assigned. elevated in VLCAD
- 2 H+ + L-Carnitine + 9E-Tetradecenoyl Coenzyme A ⇌ CoA + Tetradecenoylcarnitine(5) in the cytosol. Carnitine O-Palmitoyltransferase (EC 2.3.1.21), encoded by CPT1A or CPT1C or CPT1B.
- L-Carnitine + Tetradecenoyl Coenzyme A ⇌ CoA + Tetradecenoyl Carnitine in the cytosol. Production of Tetradecenoylcarnitine, encoded by CPT1A or CPT1B or CPT1C. PMID 19327992, 18670371, 15466478, 11433098.
- Tetradecenoyl Carnitine [cytosol] → Tetradecenoyl Carnitine [extracellular space]. Transport of Tetradecenoyl Carnitine into Extra Cellular Space, no gene assigned. elevated in VLCAD
- L-Carnitine + 3-Hydroxy Tetradecenoyl-7 Coenzyme A ⇌ CoA + 3-Hydroxy Tetradecenoyl-7-Carnitine in the cytosol. Production of 3-Hydroxytetradecenoyl Carnitine, encoded by CPT1A or CPT1B or CPT1C. PMID 21281499.
- 3-Hydroxy Tetradecenoyl-7-Carnitine [cytosol] → 3-Hydroxy Tetradecenoyl-7-Carnitine [extracellular space]. Excretion of 3-Hydroxy Tetradecenoyl-7-Carnitine, no gene assigned. PMID 21281499.
- L-Carnitine + Tetradecadienoyl Coenzyme A ⇌ CoA + Tetradecadienoyl Carnitine in the cytosol. Production of Tetradecadienoylcarnitine, encoded by CPT1A or CPT1B or CPT1C. PMID 11433098.
- Tetradecadienoyl Carnitine [cytosol] → Tetradecadienoyl Carnitine [extracellular space]. Transport of Tetradecadienoyl Carnitine into Extra Cellular Space, no gene assigned. elevated in VLCAD
- L-Carnitine + 3-Hydroxy Trans5,8Tetradecadienoyl Coenzyme A ⇌ CoA + 3-Hydroxy Trans5,8Tetradecadienoyl Carnitine in the cytosol. Production of 3-Hydroxytetradeca Dienoyl Carnitine, encoded by CPT1A or CPT1B or CPT1C. PMID 21281499.
- 3-Hydroxy Trans5,8Tetradecadienoyl Carnitine [cytosol] → 3-Hydroxy Trans5,8Tetradecadienoyl Carnitine [extracellular space]. Excretion of 3-Hydroxy Trans5,8Tetradecadienoyl Carnitine, no gene assigned. PMID 21281499.
- L-Carnitine + (S)-3-Hydroxytetradecanoyl Coenzyme A ⇌ CoA + 3-Hydroxy-Tetradecanoyl Carnitine in the cytosol. Production of 3-Hydroxytetradecanoylcarnitine, encoded by CPT1A or CPT1B or CPT1C. molecular genetics and metabolism,Volume 85, Issue 2, June 2005, Pages 108-114
- 3-Hydroxy-Tetradecanoyl Carnitine [cytosol] → 3-Hydroxy-Tetradecanoyl Carnitine [extracellular space]. Transport of 3-Hydroxy-Tetradecanoyl Carnitine into Extra Cellular Space, no gene assigned. PMID 20583174. abnormal increased pattern in LCHAD.
- L-Carnitine + 3-Hydroxyhexadecenoyl Coenzyme A ⇌ CoA + 3-Hydroxyhexadecenoylcarnitine in the cytosol. Production of 3-Hydroxyhexadecenoylcarnitine, encoded by CPT1A or CPT1B or CPT1C.
- 3-Hydroxyhexadecenoylcarnitine [cytosol] → 3-Hydroxyhexadecenoylcarnitine [extracellular space]. Transport of 3-Hydroxyhexadecenoyl Carnitine into Extra Cellular Space, no gene assigned. elevated C16:1OH in LCHAD and TFP deficiency
- L-Carnitine + 3-Hydroxy Trans7,10-Hexadecadienoyl Coenzyme A ⇌ CoA + 3-Hydroxy Trans7,10-Hexadecadienoyl Carnitine in the cytosol. Production of 3-Hydroxy Hexadecadienoyl Carnitine, encoded by CPT1A or CPT1B or CPT1C. PMID 21281499.
- 3-Hydroxy Trans7,10-Hexadecadienoyl Carnitine [cytosol] → 3-Hydroxy Trans7,10-Hexadecadienoyl Carnitine [extracellular space]. Excretion of 3-Hydroxy Trans7,10-Hexadecadienoyl Carnitine, no gene assigned. PMID 21281499.
- L-Carnitine + Hexadecanedioyl Coenzyme A ⇌ CoA + Hexadecanedioic Acid Mono-L-Carnitine Ester in the cytosol. Production of Hexadecanedioylcarnitine, encoded by CPT1A or CPT1B or CPT1C. PMID 20173117.
- Hexadecanedioic Acid Mono-L-Carnitine Ester [cytosol] → Hexadecanedioic Acid Mono-L-Carnitine Ester [extracellular space]. Transport of Hexadecanedioic Acid Mono-L-Carnitine Ester into Extra Cellular Space, no gene assigned. elevated in reyes syndrome
- L-Carnitine + 3-Hydroxyhexadecanoyl Coenzyme A ⇌ CoA + 3-Hydroxyhexadecanoylcarnitine in the cytosol. Production of 3-Hydroxyhexadecanoylcarnitinec, encoded by CPT1A or CPT1B or CPT1C.
- 3-Hydroxyhexadecanoylcarnitine [cytosol] → 3-Hydroxyhexadecanoylcarnitine [extracellular space]. Transport of 3-Hydroxyhexadecanoyl Carnitine into Extra Cellular Space, no gene assigned. elevated C16OH in LCHAD and TFP deficiency
- L-Carnitine + 3-Hydroxyoctadecenoyl Coenzyme A ⇌ CoA + 3-Hydroxy-Octadecenoyl Carnitine in the cytosol. Production of 3-Hydroxyoctadecenoylcarnitinec, encoded by CPT1A or CPT1B or CPT1C.
- 3-Hydroxy-Octadecenoyl Carnitine [cytosol] → 3-Hydroxy-Octadecenoyl Carnitine [extracellular space]. Transport of 3-Hydroxy-Octadecenoyl Carnitine into Extra Cellular Space, no gene assigned. elevated in LCHAD and TFP deficiency.
- L-Carnitine + 3-Hydroxyoctadecadienoyl Coenzyme A ⇌ CoA + 3-Hydroxyoctadecadienoylcarnitine in the cytosol. Production of 3-Hydroxyoctadecadienoylcarnitine, encoded by CPT1A or CPT1B or CPT1C.
- 3-Hydroxyoctadecadienoylcarnitine [cytosol] → 3-Hydroxyoctadecadienoylcarnitine [extracellular space]. Transport of 3-Hydroxyoctadecadienoyl Carnitine into Extra Cellular Space, no gene assigned. detected in FAO disorders
- L-Carnitine + (S)-3-Hydroxyoctadecanoyl Coenzyme A ⇌ CoA + 3-Hydroxyoctadecanoyl Carnitine in the cytosol. Production of 3-Hydroxyoctadecanoylcarnitine, encoded by CPT1A or CPT1B or CPT1C. PMID 7977144.
- 3-Hydroxyoctadecanoyl Carnitine [cytosol] → 3-Hydroxyoctadecanoyl Carnitine [extracellular space]. Transport of 3-Hydroxyoctadecanoyl Carnitine into Extra Cellular Space, no gene assigned. elevated in LCHAD and TFP deficiency.
- CoA + Butyryl Carnitine ⇌ Butanoyl Coenzyme A + L-Carnitine in the mitochondrion. Transport of Butyryl Carnitine in the Mitochondrial Matrix for Final Hydrolysis, encoded by CPT2. CPT-2 reaction
- H2O + NAD+ + CoA + FAD + Butanoyl Coenzyme A → H+ + NADH + 2 Acetyl Coenzyme A + FADH2 in the mitochondrion. Fatty Acid Beta Oxidation (C4->C2), Mitochondrial, encoded by ACADS and ECHS1 and HADH and ACAA2. PMID 20195903, 20490924.
- CoA + 11-Octadecenoyl Carnitine ⇌ L-Carnitine + 11-Octadecenoyl Coenzyme A in the mitochondrion. Transport of 11-Octadecenoyl Carnitine into the Mitochondrial Matrix, encoded by CPT2.
- CoA + Octadecenoyl Carnitine (Hypothetical, Position Of Double Bond Unknown) ⇌ L-Carnitine + Octadecenoyl Coenzyme A in the mitochondrion. Transport of Octadecenoyl Coenzyme A into Mitochondrial Matrix, encoded by CPT2.
- H2O + FAD + Octadecenoyl Coenzyme A → FADH2 + 3-Hydroxyoctadecenoyl Coenzyme A in the mitochondrion. Fatty Acid Beta Oxidation (C18:1->C18:1Oh), Mitochondrial, encoded by ACADVL and HADHA. PMID 9510849.
- 3-Hydroxyoctadecenoyl Coenzyme A [mitochondrion] ⇌ 3-Hydroxyoctadecenoyl Coenzyme A [cytosol]. Transport of 3-Hydroxyoctadecenoylcoa from Mitochondria into the Cytosol, encoded by DBI. PMID 20511713, 11859412, 16908521, 8001684. acyl coA binding protein is localized in cytosol, nucelus, golgi, E.R., mitochondrial inter memebrane space. In mitochondria its released when the integrity of the organelle is compromised. It has wide role in lipid metabolism, also acts as a coA transporter between different cellular compartments. can transport accumulated acyl coAs from cutosol into mitochondria for beta oxidation or into cytosol for either transport into other compartemnts or for elliciting signalling cascades.
- 5 H2O + 5 NAD+ + 5 CoA + 4 FAD + 11-Octadecenoyl Coenzyme A → 5 H+ + 5 NADH + 5 Acetyl Coenzyme A + 4 FADH2 + Octanoyl Coenzyme A (N-C8:0 Coenzyme A) in the mitochondrion. Beta Oxidation Fatty Acid (EC 4.2.1.74), encoded by ACADS or ACADM. _5 rounds of beta ox, 1 loss of degree of unsat -> 4 fad oxidized c18:1 -> c8:0 4 step FAO lumped for 2 rounds  also includes EC 1.1.1.35, 1.1.1.211, 1.3.3.6, 4.2.1.17, 4.2.1.74 NJ
- Ubiquinone-10 + Octanoyl Coenzyme A (N-C8:0 Coenzyme A) → Ubiquinol-10 + (2E)-Octenoyl Coenzyme A in the mitochondrion. Acyl-CoA Oxidase (EC 1.3.3.6), encoded by ACOX3 or ACOX1. PMID 17603022, 1774065, 3597357, 6240978, 7876265.
- H2O + NAD+ + CoA + FAD + Octanoyl Coenzyme A (N-C8:0 Coenzyme A) → H+ + NADH + Acetyl Coenzyme A + FADH2 + Hexanoyl Coenzyme A (N-C6:0Coenzyme A) in the mitochondrion. Fatty Acid Beta Oxidation (C8->C6), Mitochondrial, encoded by ACADM and ECHS1 and HADH and ACAA2. PMID 20195903, 20490924.
- H2O + NAD+ + CoA + FAD + Hexanoyl Coenzyme A (N-C6:0Coenzyme A) → H+ + NADH + Acetyl Coenzyme A + FADH2 + Butanoyl Coenzyme A in the mitochondrion. Fatty Acid Beta Oxidation (C6->C4), Mitochondrial, encoded by ACADM and ECHS1 and HADH and ACAA2. PMID 20195903, 20490924.
- Hexanoyl Coenzyme A (N-C6:0Coenzyme A) [mitochondrion] → Hexanoyl Coenzyme A (N-C6:0Coenzyme A) [cytosol]. Transport of Hexanoyl Coenzyme A (N-C6:0CoA) from Mitochondria into Cytosol, encoded by DBI. PMID 20511713, 11859412, 16908521, 8001684. acyl coA binding protein is localized in cytosol, nucelus, golgi, E.R., mitochondrial inter memebrane space. In mitochondria its released when the integrity of the organelle is compromised. It has wide role in lipid metabolism, also acts as a coA transporter between different cellular compartments. can transport accumulated acyl coAs from cutosol into mitochondria for beta oxidation or into cytosol for either transport into other compartemnts or for elliciting signalling cascades.
- L-Carnitine + Hexanoyl Coenzyme A (N-C6:0Coenzyme A) ⇌ CoA + Hexanoyl Carnitine in the cytosol. Production of Hexanoylcarnitine, encoded by CPT1A or CPT1B or CPT1C. PMID 8214594, 8496747, 8491807.
- Hexanoyl Carnitine [cytosol] → Hexanoyl Carnitine [extracellular space]. Transport of Hexanoyl Carnitine into the Extra Cellular Fluid, no gene assigned. elevated in MCAD
- H2O + Hexanoyl Coenzyme A (N-C6:0Coenzyme A) ⇌ H+ + CoA + Hexanoate (N-C6:0) in the cytosol. Acylcoa Hydrolase, Cytosolic (EC 3.1.2.2), no gene assigned.
- H2O + Hexanoyl Coenzyme A (N-C6:0Coenzyme A) → H+ + CoA + Caproic Acid in the cytosol. Formation of Hexanoic Acid, no gene assigned. PMID 8371066. 5-OH-hexanoic acid, found in patients urine was considered to arise from the (w-1) oxidation of accumulating hexanoic acid, and a xenobiotic origin was also considered probable.
- Oxygen + H+ + NADPH + Caproic Acid → H2O + NADP+ + 5-Hydroxyhexanoic Acid in the cytosol. Formation of 5-Hydroxy-Hexanoate, no gene assigned. PMID 8371066. 5-OH-hexanoic acid, found in patients urine was considered to arise from the (w-1) oxidation of accumulating hexanoic acid, and a xenobiotic origin was also considered probable.
- H2O + Hexanoyl Coenzyme A (N-C6:0Coenzyme A) → H+ + CoA + Hexanoate (N-C6:0) in the mitochondrion. Acyl-Coenzyme A Hydrolase, Mitochondrial, no gene assigned.
- FAD + Hexanoyl Coenzyme A (N-C6:0Coenzyme A) → FADH2 + Trans-Hex-2-Enoyl Coenzyme A in the mitochondrion. 2-Methyl-Branched-Chain-Enoyl Coenzyme A Reductase (EC 1.3.8.5), encoded by ACADSB. PMID 13295225, 3597357.
- H2O + NAD+ + CoA + Trans-Hex-2-Enoyl Coenzyme A → H+ + NADH + Acetyl Coenzyme A + Butanoyl Coenzyme A in the mitochondrion. Fatty Acid Beta Oxidation (C6:1->C4:0), Mitochondrial, encoded by ECHS1 and HADH and ACAA2. PMID 20195903, 20490924.
- FAD + Octanoyl Coenzyme A (N-C8:0 Coenzyme A) → FADH2 + (2E)-Octenoyl Coenzyme A in the mitochondrion. Medium-Chain Acyl Coenzyme A Dehydrogenase (EC 1.3.8.7, 1.3.99.-), encoded by ACADM or ACAD9. PMID 13295225, 3597357.
- H2O + NAD+ + CoA + FAD + 11-Octadecenoyl Coenzyme A → H+ + NADH + Acetyl Coenzyme A + FADH2 + Palmitoleyl Coenzyme A in the mitochondrion. Fatty Acid Beta Oxidation (C18:1->C16:1), Mitochondrial, encoded by ACADVL and HADHA and HADHB. PMID 20195903, 20490924. mitochondrial beta oxidation
- 4 H2O + 4 NAD+ + 4 CoA + 3 FAD + Palmitoleyl Coenzyme A → 4 H+ + 4 NADH + 4 Acetyl Coenzyme A + 3 FADH2 + Octanoyl Coenzyme A (N-C8:0 Coenzyme A) in the mitochondrion. Beta Oxidation Fatty Acid (EC 4.2.1.74), encoded by ACADS or ACADM. _4 rounds of beta ox, 1 loss of degree of unsat -> only 3 fad oxidized c16:1 -> c8:0 4 step FAO lumped for 2 rounds  also includes EC 1.1.1.35, 1.1.1.211, 1.3.3.6, 4.2.1.17, 4.2.1.74 NJ
- H2O + NAD+ + CoA + FAD + Palmitoleyl Coenzyme A → H+ + NADH + Acetyl Coenzyme A + FADH2 + 7-Tetradecenoyl Coenzyme A in the mitochondrion. Fatty Acid Beta Oxidation (C16:1->C14:1), Mitochondrial, encoded by ACADVL and HADHA and HADHB. PMID 20195903, 20490924. mitochondrial beta oxidation
- H2O + NAD+ + CoA + FAD + 7-Tetradecenoyl Coenzyme A → H+ + NADH + Acetyl Coenzyme A + FADH2 + 5-Dodecenoyl Coenzyme A in the mitochondrion. Fatty Acid Beta Oxidation (C14:1->C12:1), Mitochondrial, encoded by ACADVL and HADHA and HADHB. PMID 20195903, 20490924. mitochondrial beta oxidation
- H2O + NAD+ + CoA + FAD + 5-Dodecenoyl Coenzyme A → H+ + NADH + Acetyl Coenzyme A + FADH2 + 3-Decenoyl Coenzyme A in the mitochondrion. Fatty Acid Beta Oxidation (C12:1->C10:1), Mitochondrial, encoded by ACADM and ECHS1 and HADH and ACAA2. PMID 20195903, 20490924. mitochondrial beta oxidation
- H2O + FAD + 7-Tetradecenoyl Coenzyme A → FADH2 + 3-Hydroxy Tetradecenoyl-7 Coenzyme A in the mitochondrion. Fatty Acid Beta Oxidation (C14:1->C14:1Oh), Mitochondrial, encoded by ACADVL and HADHA. PMID 21281499.
- 3-Hydroxy Tetradecenoyl-7 Coenzyme A [mitochondrion] ⇌ 3-Hydroxy Tetradecenoyl-7 Coenzyme A [cytosol]. Transport of 3-Hydroxytetradecenoyl Coenzyme A from Mitochondria into Cytosol, encoded by DBI. PMID 20511713, 11859412, 16908521, 8001684. acyl coA binding protein is localized in cytosol, nucelus, golgi, E.R., mitochondrial inter memebrane space. In mitochondria its released when the integrity of the organelle is compromised. It has wide role in lipid metabolism, also acts as a coA transporter between different cellular compartments. can transport accumulated acyl coAs from cutosol into mitochondria for beta oxidation or into cytosol for either transport into other compartemnts or for elliciting signalling cascades.
- H2O + FAD + Palmitoleyl Coenzyme A → FADH2 + 3-Hydroxyhexadecenoyl Coenzyme A in the mitochondrion. Production of 3-Hydroxyhexadecenoylcoa, encoded by ACADVL and HADHA. PMID 9510849.
- 3-Hydroxyhexadecenoyl Coenzyme A [mitochondrion] ⇌ 3-Hydroxyhexadecenoyl Coenzyme A [cytosol]. Transport of 3-Hydroxyhexadecenoylcoa from Mitochondria into the Cytosol, encoded by DBI. PMID 20511713, 11859412, 16908521, 8001684. acyl coA binding protein is localized in cytosol, nucelus, golgi, E.R., mitochondrial inter memebrane space. In mitochondria its released when the integrity of the organelle is compromised. It has wide role in lipid metabolism, also acts as a coA transporter between different cellular compartments. can transport accumulated acyl coAs from cutosol into mitochondria for beta oxidation or into cytosol for either transport into other compartemnts or for elliciting signalling cascades.
- 6 H2O + 6 NAD+ + 6 CoA + 6 FAD + Myristoyl Coenzyme A → 6 H+ + 6 NADH + 7 Acetyl Coenzyme A + 6 FADH2 in the mitochondrion. Beta Oxidation of Long Chain Fatty Acid (EC 1.3.99.3), encoded by ACADS or ACADM. PMID 2565344. TV Other enzymes: 1.3.3.6, 4.2.1.74, 4.2.1.17, 1.1.1.35, 1.1.1.211
- NADP+ + Myristoyl Coenzyme A ⇌ H+ + NADPH + (2E)-Tetradecenoyl Coenzyme A in the mitochondrion. Trans-Tetradec-2-Enoyl Coenzyme A Reductase (EC 1.3.1.38), encoded by PECR or MECR. PMID 12654921.
- H2O + (2E)-Tetradecenoyl Coenzyme A → (S)-3-Hydroxytetradecanoyl Coenzyme A in the mitochondrion. (S)-3-Hydroxytetradecanoyl Coenzyme A Hydro-Lyase (EC 4.2.1.17), encoded by HADHA and EHHADH and ECHS1. PMID 8012501, 8188243.
- NAD+ + (S)-3-Hydroxytetradecanoyl Coenzyme A → H+ + NADH + 3-Oxotetradecanoyl Coenzyme A in the mitochondrion. (S)-3-Hydroxytetradecanoyl Coenzyme A:NAD+ Oxidoreductase (EC 1.1.1.35), encoded by HADHA and EHHADH and HADH. PMID 10231530, 10329704, 1550553, 1651711, 7150615, 8188243, 8687463, 9553139.
- CoA + 3-Oxotetradecanoyl Coenzyme A → Acetyl Coenzyme A + Lauroyl Coenzyme A in the mitochondrion. Lauroyl Coenzyme A:Acetyl Coenzyme A C-Acyltransferase (EC 2.3.1.16), encoded by (ACAA2 and HADHB) or (HADHB and ACAA1). PMID 1121274, 1679347, 3194209, 6378901, 8241273.
- NADP+ + Lauroyl Coenzyme A ⇌ H+ + NADPH + Trans-Dodec-2-Enoyl Coenzyme A in the mitochondrion. Trans-Dodec-2-Enoyl Coenzyme A Reductase (EC 1.3.1.38), encoded by PECR or MECR. PMID 12654921.
- Trans-Dodec-2-Enoyl Coenzyme A ⇌ Cis-Dodec-3-Enoyl Coenzyme A in the mitochondrion. Dodecenoyl-Coenzyme A Delta Isomerase (EC 5.3.3.8), encoded by ECI1 or ECI2. PMID 15351645.
- (S)-3-Hydroxydodecanoyl Coenzyme A ⇌ H2O + Trans-Dodec-2-Enoyl Coenzyme A in the mitochondrion. (S)-3-Hydroxydodecanoyl Coenzyme A Hydro-Lyase (EC 4.2.1.17), encoded by HADHA and EHHADH and ECHS1. PMID 8012501, 8188243.
- Ubiquinone-10 + Lauroyl Coenzyme A → Ubiquinol-10 + Trans-Dodec-2-Enoyl Coenzyme A in the mitochondrion. Acyl-CoA Oxidase (EC 1.3.3.6), encoded by ACOX3 or ACOX1. PMID 17603022, 1774065, 3597357, 6240978, 7876265.
- H2O + NAD+ + CoA + FAD + Lauroyl Coenzyme A → H+ + NADH + Acetyl Coenzyme A + FADH2 + Decanoyl Coenzyme A (N-C10:0 Coenzyme A) in the mitochondrion. Fatty Acid Beta Oxidation (C12->C10), Mitochondrial, encoded by ACADM and ECHS1 and HADH and ACAA2. PMID 20195903, 20490924. mitochondrial beta oxidation.
- NADP+ + Decanoyl Coenzyme A (N-C10:0 Coenzyme A) ⇌ H+ + NADPH + Trans-Dec-2-Enoyl Coenzyme A in the mitochondrion. Trans-Dec-2-Enoyl Coenzyme A Reductase (EC 1.3.1.38), encoded by PECR or MECR. PMID 12654921.
- (S)-3-Hydroxydecanoyl Coenzyme A ⇌ H2O + Trans-Dec-2-Enoyl Coenzyme A in the mitochondrion. (S)-Hydroxydecanoyl Coenzyme A Hydro-Lyase (EC 4.2.1.17), encoded by HADHA and EHHADH and ECHS1. PMID 8012501, 8188243.
- H2O + NAD+ + CoA + Trans-Dec-2-Enoyl Coenzyme A → H+ + NADH + Acetyl Coenzyme A + Octanoyl Coenzyme A (N-C8:0 Coenzyme A) in the mitochondrion. Fatty Acid Beta Oxidation (C10:1->C8), Mitochondrial, encoded by ECHS1 and HADH and ACAA2. PMID 20195903, 20490924.
- Ubiquinone-10 + Decanoyl Coenzyme A (N-C10:0 Coenzyme A) → Ubiquinol-10 + Trans-Dec-2-Enoyl Coenzyme A in the mitochondrion. Acyl-CoA Oxidase (EC 1.3.3.6), encoded by ACOX3 or ACOX1. PMID 17603022, 1774065, 3597357, 6240978, 7876265.
- H2O + FAD + Decanoyl Coenzyme A (N-C10:0 Coenzyme A) → FADH2 + (S)-3-Hydroxydecanoyl Coenzyme A in the mitochondrion. Fatty Acid Beta Oxidation (C10->Ohc10), Mitochondrial, encoded by ACADM and ECHS1. PMID 1730577, 1912723, 7318031.
- (S)-3-Hydroxydecanoyl Coenzyme A [mitochondrion] ⇌ (S)-3-Hydroxydecanoyl Coenzyme A [cytosol]. Transport of (S)-3-Hydroxydecanoyl Coenzyme A from Mitochondria into the Cytosol, encoded by DBI. PMID 20511713, 11859412, 16908521, 8001684. acyl coA binding protein is localized in cytosol, nucelus, golgi, E.R., mitochondrial inter memebrane space. In mitochondria its released when the integrity of the organelle is compromised. It has wide role in lipid metabolism, also acts as a coA transporter between different cellular compartments. can transport accumulated acyl coAs from cutosol into mitochondria for beta oxidation or into cytosol for either transport into other compartemnts or for elliciting signalling cascades.
- H2O + NAD+ + CoA + FAD + Decanoyl Coenzyme A (N-C10:0 Coenzyme A) → H+ + NADH + Acetyl Coenzyme A + FADH2 + Octanoyl Coenzyme A (N-C8:0 Coenzyme A) in the mitochondrion. Fatty Acid Beta Oxidation (C10->C8), Mitochondrial, encoded by ACADM and ECHS1 and HADH and ACAA2. PMID 20195903, 20490924. mitochondrial beta oxidation.
- FAD + Decanoyl Coenzyme A (N-C10:0 Coenzyme A) → FADH2 + Trans-Dec-2-Enoyl Coenzyme A in the mitochondrion. Medium-Chain Acyl Coenzyme A Dehydrogenase (EC 1.3.8.7, 1.3.99.-), encoded by ACADM or ACAD9. PMID 13295225, 3597357.
- H2O + FAD + Lauroyl Coenzyme A → FADH2 + (S)-3-Hydroxydodecanoyl Coenzyme A in the mitochondrion. Fatty Acid Beta Oxidation (C12->Ohc12), Mitochondrial, encoded by ACADM and ECHS1. PMID 1730577.
- (S)-3-Hydroxydodecanoyl Coenzyme A [mitochondrion] ⇌ (S)-3-Hydroxydodecanoyl Coenzyme A [cytosol]. Transport of (S)-3-Hydroxydodecanoyl Coenzyme A from Mitochondria into the Cytosol, encoded by DBI. PMID 20511713, 11859412, 16908521, 8001684. acyl coA binding protein is localized in cytosol, nucelus, golgi, E.R., mitochondrial inter memebrane space. In mitochondria its released when the integrity of the organelle is compromised. It has wide role in lipid metabolism, also acts as a coA transporter between different cellular compartments. can transport accumulated acyl coAs from cutosol into mitochondria for beta oxidation or into cytosol for either transport into other compartemnts or for elliciting signalling cascades.
- FAD + Lauroyl Coenzyme A → FADH2 + Trans-Dodec-2-Enoyl Coenzyme A in the mitochondrion. Medium-Chain Acyl Coenzyme A Dehydrogenase (EC 1.3.8.7, 1.3.8.8, 1.3.8.9, 1.3.99.-), encoded by ACADVL or ACADL or ACADM or ACAD9. PMID 13295225, 1540149.
- (S)-3-Hydroxytetradecanoyl Coenzyme A [mitochondrion] ⇌ (S)-3-Hydroxytetradecanoyl Coenzyme A [cytosol]. Transport of (S)-3-Hydroxytetradecanoyl Coenzyme A from Mitochondria into the Cytosol, encoded by DBI. PMID 20511713, 11859412, 16908521, 8001684. acyl coA binding protein is localized in cytosol, nucelus, golgi, E.R., mitochondrial inter memebrane space. In mitochondria its released when the integrity of the organelle is compromised. It has wide role in lipid metabolism, also acts as a coA transporter between different cellular compartments. can transport accumulated acyl coAs from cutosol into mitochondria for beta oxidation or into cytosol for either transport into other compartemnts or for elliciting signalling cascades.
- Ubiquinone-10 + Myristoyl Coenzyme A → Ubiquinol-10 + (2E)-Tetradecenoyl Coenzyme A in the mitochondrion. Acyl-CoA Oxidase (EC 1.3.3.6), encoded by ACOX3 or ACOX1. PMID 17603022, 1774065, 3597357, 6240978, 7876265.
- H2O + NAD+ + CoA + FAD + Myristoyl Coenzyme A → H+ + NADH + Acetyl Coenzyme A + FADH2 + Lauroyl Coenzyme A in the mitochondrion. Fatty Acid Beta Oxidation (C14->C12), Mitochondrial, encoded by ACADVL and HADHA and HADHB. PMID 20195903, 20490924. mitochondrial beta oxidation.
- H2O + FAD + Myristoyl Coenzyme A → FADH2 + (S)-3-Hydroxytetradecanoyl Coenzyme A in the mitochondrion. Fatty Acid Beta Oxidation (C14->C14Oh), Mitochondrial, encoded by ACADVL and HADHA. PMID 11427448.
- FAD + Myristoyl Coenzyme A → FADH2 + (2E)-Tetradecenoyl Coenzyme A in the mitochondrion. Medium-Chain Acyl Coenzyme A Dehydrogenase (EC 1.3.8.7, 1.3.8.8, 1.3.8.9, 1.3.99.-), encoded by ACADVL or ACADL or ACADM or ACAD9. PMID 13295225, 1540149.
- 9 H2O + 9 NAD+ + 9 CoA + 4 FAD + Eicosa-5,8,11,14,17-All-Cis-Pentaenoyl Coenzyme A → 9 H+ + 9 NADH + 10 Acetyl Coenzyme A + 4 FADH2 in the mitochondrion. Enoyl Coenzyme A Hydratase (EC 4.2.1.17, 1.1.1.35, 1.1.1.211, 1.3.8.7, 1.3.8.8, 1.3.8.9, 2.3.1.16), encoded by ACAA1 or HSD17B10 or ACADVL or HADHA or ACADL or ACADM or ECHS1 or HADHB or HADH or ACAA2 or ACAD9.
- H2O + NAD+ + CoA + FAD + Stearidonoyl Coenzyme A → H+ + NADH + Acetyl Coenzyme A + FADH2 + 4,7,10,13-Hexadecatetraenoyl Coenzyme A in the mitochondrion. Fatty Acid Beta Oxidation (C18:4->C16:4), Mitochondrial, encoded by ACADVL and HADHA and HADHB. PMID 20195903, 20490924.
- FAD + 4,7,10,13-Hexadecatetraenoyl Coenzyme A → FADH2 + 2,4,7,10,13-Hexadecapentaenoyl Coenzyme A in the mitochondrion. Fatty Acid Beta Oxidation (C16:4->C16:5), Mitochondrial, encoded by ACADVL. acyl coA dehydrogenase
- H+ + NADPH + 2,4,7,10,13-Hexadecapentaenoyl Coenzyme A → NADP+ + 3,7,10,13-Hexadecatetraenoyl Coenzyme A in the mitochondrion. Fatty Acid Beta Oxidation (C16:5->C16:4), Mitochondrial, encoded by DECR1. PMID 7818482. 2,4-dienoyl coA reductase
- 3,7,10,13-Hexadecatetraenoyl Coenzyme A → 2,7,10,13-Hexadecatetraenoyl Coenzyme A in the mitochondrion. Isomerization (C16:4), Mitochondrial, encoded by ECI1. cis-delta3->trans-delta2 isomerase
- H2O + NAD+ + CoA + 2,7,10,13-Hexadecatetraenoyl Coenzyme A → H+ + NADH + Acetyl Coenzyme A + 5,8,11-Tetradecatrienoyl Coenzyme A in the mitochondrion. Fatty Acid Beta Oxidation (C16:4->C14:3), Mitochondrial, encoded by HADHA and HADHB. PMID 20195903, 20490924. beta oxidation
- H2O + NAD+ + CoA + FAD + 5,8,11-Tetradecatrienoyl Coenzyme A → H+ + NADH + Acetyl Coenzyme A + FADH2 + 3,6,9-Dodecatrienoyl Coenzyme A in the mitochondrion. Fatty Acid Beta Oxidation (C14:3->C12:3), Mitochondrial, encoded by ACADVL and HADHA and HADHB. PMID 20195903, 20490924.
- 3,6,9-Dodecatrienoyl Coenzyme A → 2,6,9-Dodecatrienoyl Coenzyme A in the mitochondrion. Isomerization (C12:3), Mitochondrial, encoded by ECI1. cis-delta3->trans-delta2 isomerase
- H2O + NAD+ + CoA + 2,6,9-Dodecatrienoyl Coenzyme A → H+ + NADH + Acetyl Coenzyme A + 4,7-Decadienoyl Coenzyme A in the mitochondrion. Fatty Acid Beta Oxidation (C12:3->C10:2), Mitochondrial, encoded by ECHS1 and HADH and ACAA2. PMID 20195903, 20490924.
- FAD + 4,7-Decadienoyl Coenzyme A → FADH2 + 2,4,7-Decatrienoyl Coenzyme A in the mitochondrion. Fatty Acid Beta Oxidation (C10:2->C10:3), Mitochondrial, encoded by ACADM. PMID 15337167.
- H+ + NADPH + 2,4,7-Decatrienoyl Coenzyme A → NADP+ + 3,7-Decadienoyl Coenzyme A in the mitochondrion. Fatty Acid Beta Oxidation (C10:3->C10:2), Mitochondrial, encoded by DECR1. PMID 7818482. 2,4-dienoyl coA reductase
- 3,7-Decadienoyl Coenzyme A → 2,7-Decadienoyl Coenzyme A in the mitochondrion. Isomerization (C10:2), Mitochondrial, encoded by ECI1. cis-delta3->trans-delta2 isomerase
- H2O + NAD+ + CoA + 2,7-Decadienoyl Coenzyme A → H+ + NADH + Acetyl Coenzyme A + 5-Octenoyl Coenzyme A in the mitochondrion. Fatty Acid Beta Oxidation (C10:2->C8:1), Mitochondrial, encoded by ECHS1 and HADH and ACAA2. PMID 20195903, 20490924.
- H2O + NAD+ + CoA + FAD + 5-Octenoyl Coenzyme A → H+ + NADH + Acetyl Coenzyme A + FADH2 + 3-Hexenoyl Coenzyme A in the mitochondrion. Fatty Acid Beta Oxidation (C8:1->C6:1), Mitochondrial, encoded by ACADM and ECHS1 and HADH and ACAA2. PMID 20195903, 20490924.
- 3-Hexenoyl Coenzyme A → Trans-Hex-2-Enoyl Coenzyme A in the mitochondrion. Isomerization (C6:1), Mitochondrial, encoded by ECI1. cis-delta3->trans-delta2 isomerase
- 8 H2O + 8 NAD+ + 8 CoA + 4 FAD + Stearidonoyl Coenzyme A → 8 H+ + 8 NADH + 9 Acetyl Coenzyme A + 4 FADH2 in the mitochondrion. Enoyl Coenzyme A Hydratase (EC 4.2.1.17, 1.1.1.35, 1.1.1.211, 1.3.8.7, 1.3.8.8, 1.3.8.9, 2.3.1.16), encoded by ACAA1 or HSD17B10 or ACADVL or HADHA or ACADL or ACADM or ECHS1 or HADHB or HADH or ACAA2 or ACAD9.
- 6 H2O + 6 NAD+ + 6 CoA + 6 FAD + Pentadecanoyl Coenzyme A → 6 H+ + 6 NADH + 6 Acetyl Coenzyme A + Propanoyl Coenzyme A + 6 FADH2 in the mitochondrion. Beta Oxidation of Long Chain Fatty Acid (Odd Chain) (EC 1.3.99.3), encoded by ACADS or ACADM. PMID 2565344. by extension from even chain lumped FAO - should double-check stoich in future NJ
- CoA + 3-Oxo-(2S)-Methylisocapryloyl Coenzyme A ⇌ Propanoyl Coenzyme A + 4-Methyl-Pentanoyl Coenzyme A in the mitochondrion. Acetyl Coenzyme A C-Acyltransferase (EC 2.3.1.16), encoded by ACAA2 or HADHB or HADHA. PMID 10407780, 9469587, 9819701.
- FAD + 4-Methyl-Pentanoyl Coenzyme A ⇌ FADH2 + 4-Methyl-Trans-2-Pentenoyl Coenzyme A in the mitochondrion. RE3186M (EC 1.3.99.3), encoded by ACADM or ACADL or ACADSB. PMID 10407780, 9469587, 9819701.
- H2O + 4-Methyl-Trans-2-Pentenoyl Coenzyme A ⇌ 3(S)-Hydroxy-4-Methyl-Pentanoyl Coenzyme A in the mitochondrion. Enoyl Coenzyme A Hydratase (EC 4.2.1.17), encoded by ECHS1 or HADHA or EHHADH or HADHB. PMID 10407780, 9469587, 9819701.
- NAD+ + 3(S)-Hydroxy-4-Methyl-Pentanoyl Coenzyme A ⇌ H+ + NADH + 3-Oxo-4-Methyl-Pentanoyl Coenzyme A in the mitochondrion. 3-Hydroxyacyl Coenzyme A Dehydrogenase (EC 1.1.1.35), encoded by HADHA or HSD17B4 or EHHADH or HADH or HSD17B10 or HADHB. PMID 10407780, 9469587, 9819701.
- H2O + NAD+ + CoA + FAD + Pentadecanoyl Coenzyme A → H+ + NADH + Acetyl Coenzyme A + FADH2 + Tridecanoyl Coenzyme A in the mitochondrion. Fatty Acid Beta Oxidation (C15->C13), Mitochondrial, encoded by ACADVL and HADHA and HADHB. mitochondrial beta oxidation of odd chain fatty acids.
- H2O + NAD+ + CoA + FAD + Tridecanoyl Coenzyme A → H+ + NADH + Acetyl Coenzyme A + FADH2 + Undecanoyl Coenzyme A in the mitochondrion. Fatty Acid Beta Oxidation (C13->C11), Mitochondrial, encoded by ACADVL and HADHA and HADHB. mitochondrial beta oxidation of odd chain fatty acids.
- H2O + NAD+ + CoA + FAD + Undecanoyl Coenzyme A → H+ + NADH + Acetyl Coenzyme A + FADH2 + Nonanoyl Coenzyme A in the mitochondrion. Fatty Acid Beta Oxidation (C11->C9), Mitochondrial, encoded by ACADM and ECHS1 and HADH and ACAA2. mitochondrial beta oxidation of odd chain fatty acids.
- H2O + NAD+ + CoA + FAD + Nonanoyl Coenzyme A → H+ + NADH + Acetyl Coenzyme A + FADH2 + Heptanoyl Coenzyme A in the mitochondrion. Fatty Acid Beta Oxidation (C9->C7), Mitochondrial, encoded by ACADM and ECHS1 and HADH and ACAA2. mitochondrial beta oxidation of odd chain fatty acids.
- H2O + NAD+ + CoA + FAD + Heptanoyl Coenzyme A → H+ + NADH + Acetyl Coenzyme A + FADH2 + Pentanoyl Coenzyme A in the mitochondrion. Fatty Acid Beta Oxidation (C7->C5), Mitochondrial, encoded by ACADM and ECHS1 and HADH and ACAA2. mitochondrial beta oxidation of odd chain fatty acids.
- H2O + NAD+ + CoA + FAD + Pentanoyl Coenzyme A → H+ + NADH + Acetyl Coenzyme A + Propanoyl Coenzyme A + FADH2 in the mitochondrion. Fatty Acid Beta Oxidation (C5->C3), Mitochondrial, encoded by ACADS and ECHS1 and HADH and ACAA2. mitochondrial beta oxidation of odd chain fatty acids.
- FAD + Pentadecanoyl Coenzyme A → FADH2 + (2E)-Pentadecenoyl Coenzyme A in the mitochondrion. Medium-Chain Acyl Coenzyme A Dehydrogenase (EC 1.3.8.7, 1.3.8.8, 1.3.8.9, 1.3.99.-), encoded by ACADVL or ACADL or ACADM or ACAD9.
- H2O + (2E)-Pentadecenoyl Coenzyme A → 3-Hydroxypentadecanoyl Coenzyme A in the mitochondrion. Enoyl Coenzyme A Hydratase (EC 4.2.1.17), encoded by HADHA or ECHS1.
- NAD+ + 3-Hydroxypentadecanoyl Coenzyme A → H+ + NADH + 3-Oxopentadecanoyl Coenzyme A in the mitochondrion. 3-Hydroxyacyl Coenzyme A Dehydrogenase (EC 1.1.1.35, 1.1.1.211), encoded by HSD17B10 or HADHA or HADH.
- CoA + 3-Oxopentadecanoyl Coenzyme A → Acetyl Coenzyme A + Tridecanoyl Coenzyme A in the mitochondrion. Acetyl Coenzyme A C-Acyltransferase (EC 2.3.1.16, 1.1.1.211), encoded by HADHA or HADHB or ACAA2.
- FAD + Tridecanoyl Coenzyme A → FADH2 + (2E)-Tridecenoyl Coenzyme A in the mitochondrion. Medium-Chain Acyl Coenzyme A Dehydrogenase (EC 1.3.8.7, 1.3.8.8, 1.3.8.9, 1.3.99.-), encoded by ACADVL or ACADL or ACADM or ACAD9.
- H2O + (2E)-Tridecenoyl Coenzyme A → 3-Hydroxytridecanoyl Coenzyme A in the mitochondrion. Enoyl Coenzyme A Hydratase (EC 4.2.1.17), encoded by HADHA or ECHS1.
- NAD+ + 3-Hydroxytridecanoyl Coenzyme A → H+ + NADH + 3-Oxotridecanoyl Coenzyme A in the mitochondrion. 3-Hydroxyacyl Coenzyme A Dehydrogenase (EC 1.1.1.35, 1.1.1.211), encoded by HSD17B10 or HADHA or HADH.
- CoA + 3-Oxotridecanoyl Coenzyme A → Acetyl Coenzyme A + Undecanoyl Coenzyme A in the mitochondrion. Acetyl Coenzyme A C-Acyltransferase (EC 2.3.1.16, 1.1.1.211), encoded by HADHA or HADHB or ACAA2.
- FAD + Undecanoyl Coenzyme A → FADH2 + (2E)-Undecenoyl Coenzyme A in the mitochondrion. Medium-Chain Acyl Coenzyme A Dehydrogenase (EC 1.3.8.7, 1.3.99.-), encoded by ACADM or ACAD9.
- H2O + (2E)-Undecenoyl Coenzyme A → 3-Hydroxyundecanoyl Coenzyme A in the mitochondrion. Enoyl Coenzyme A Hydratase (EC 4.2.1.17), encoded by HADHA or ECHS1.
- NAD+ + 3-Hydroxyundecanoyl Coenzyme A → H+ + NADH + 3-Oxoundecanoyl Coenzyme A in the mitochondrion. 3-Hydroxyacyl Coenzyme A Dehydrogenase (EC 1.1.1.35, 1.1.1.211), encoded by HSD17B10 or HADHA or HADH.
- CoA + 3-Oxoundecanoyl Coenzyme A → Acetyl Coenzyme A + Nonanoyl Coenzyme A in the mitochondrion. Acetyl Coenzyme A C-Acyltransferase (EC 2.3.1.16, 1.1.1.211), encoded by HADHA or HADHB or ACAA2.